# Biosynthesis of secondary metabolites - Allostella humosa (part 3 of 3)
KEGG pathway shum01110
Organism: Allostella humosa (Prokaryotes > Bacteria > Alphaproteobacteria > Allostella)
Projected from a reference pathway through KEGG orthologs, so not all of it need apply to this organism.

[Further reactions]
- L-Glutamate 5-semialdehyde <=> L-Glutamyl 5-phosphate. L-Glutamate 5-semialdehyde + Orthophosphate + NADP+ <=> L-Glutamyl 5-phosphate + NADPH + H+ (R03313, EC 1.2.1.41). Catalysed by glutamate-5-semialdehyde dehydrogenase: proA (STHU_43310).
- N-Acetyl-L-glutamate 5-semialdehyde <=> N-Acetyl-L-glutamate 5-phosphate. N-Acetyl-L-glutamate 5-semialdehyde + Orthophosphate + NADP+ <=> N-Acetyl-L-glutamate 5-phosphate + NADPH + H+ (R03443, EC 1.2.1.38). Catalysed by N-acetyl-gamma-glutamyl-phosphate reductase: argC (STHU_27650).
- L-Ornithine <=> Putrescine. L-Ornithine <=> Putrescine + CO2 (R00670, EC 4.1.1.17). Catalysed by ornithine decarboxylase: STHU_16780, STHU_29020.
- N-Methylputrescine <=> 1-Methylpyrrolinium. N-Methylputrescine + Oxygen + H+ <=> 1-Methylpyrrolinium + Hydrogen peroxide + Ammonia (R04027, EC 1.4.3.21). Catalysed by primary-amine oxidase: STHU_23440.
- S-Adenosylmethioninamine + Putrescine <=> Spermidine. S-Adenosylmethioninamine + Putrescine <=> 5'-Methylthioadenosine + Spermidine (R01920, EC 2.5.1.16). Catalysed by spermidine synthase: STHU_39480.
- sn-Glycerol 3-phosphate <=> Glycerone phosphate. sn-Glycerol 3-phosphate + NAD+ <=> Glycerone phosphate + NADH + H+ (R00842, EC 1.1.1.94). Catalysed by glycerol-3-phosphate dehydrogenase (NAD(P)+): gpsA (STHU_14350).
- sn-Glycerol 3-phosphate <=> Glycerone phosphate. sn-Glycerol 3-phosphate + NADP+ <=> Glycerone phosphate + NADPH + H+ (R00844, EC 1.1.1.94). Catalysed by glycerol-3-phosphate dehydrogenase (NAD(P)+): gpsA.
- sn-Glycerol 3-phosphate <=> Glycerone phosphate. sn-Glycerol 3-phosphate + FAD <=> Glycerone phosphate + FADH2 (R00848, EC 1.1.5.3). Catalysed by glycerol-3-phosphate dehydrogenase: STHU_34690; glycerol-3-phosphate dehydrogenase subunit C: STHU_44850.
- sn-Glycerol 3-phosphate <=> 1-Acyl-sn-glycerol 3-phosphate. Acyl phosphate + sn-Glycerol 3-phosphate <=> 1-Acyl-sn-glycerol 3-phosphate + Orthophosphate (R12241, EC 2.3.1.275). Catalysed by acyl phosphate:glycerol-3-phosphate acyltransferase: plsY (STHU_31640).
- D-Ribulose 5-phosphate <=> D-Xylulose 5-phosphate (R01529, EC 5.1.3.1). Catalysed by ribulose-phosphate 3-epimerase: STHU_39780.
- 2-Polyprenyl-6-methoxyphenol <=> 2-Polyprenyl-6-methoxy-1,4-benzoquinone. 2-Polyprenyl-6-methoxyphenol + Oxygen <=> 2-Polyprenyl-6-methoxy-1,4-benzoquinone + H2O (R08773, EC 1.14.13.-). Catalysed by 2-octaprenyl-6-methoxyphenol hydroxylase: STHU_54570.
- 2-Polyprenyl-6-methoxy-1,4-benzoquinone <=> 2-Polyprenyl-3-methyl-6-methoxy-1,4-benzoquinone. 2-Polyprenyl-6-methoxy-1,4-benzoquinone + S-Adenosyl-L-methionine <=> 2-Polyprenyl-3-methyl-6-methoxy-1,4-benzoquinone + S-Adenosyl-L-homocysteine (R08774). Catalysed by demethylmenaquinone methyltransferase / 2-methoxy-6-polyprenyl-1,4-benzoquinol methylase: ubiE.
- 2-Polyprenyl-3-methyl-6-methoxy-1,4-benzoquinone <=> 2-Polyprenyl-3-methyl-5-hydroxy-6-methoxy-1,4-benzoquinone. 2-Polyprenyl-3-methyl-6-methoxy-1,4-benzoquinone + Reduced acceptor + Oxygen <=> 2-Polyprenyl-3-methyl-5-hydroxy-6-methoxy-1,4-benzoquinone + Acceptor + H2O (R08775, EC 1.14.13.-). Catalysed by 3-demethoxyubiquinol 3-hydroxylase: coq7.
- D-Fructose 6-phosphate <=> D-Fructose 1,6-bisphosphate. ATP + D-Fructose 6-phosphate <=> ADP + D-Fructose 1,6-bisphosphate (R00756, EC 2.7.1.11). Catalysed by ATP-dependent phosphofructokinase / diphosphate-dependent phosphofructokinase: pfkA (STHU_39600).
- D-Fructose 1,6-bisphosphate <=> Glycerone phosphate + D-Glyceraldehyde 3-phosphate (R01068, EC 4.1.2.13). Catalysed by fructose-bisphosphate aldolase, class I: STHU_49930.
- D-Glyceraldehyde 3-phosphate <=> Glycerone phosphate (R01015, EC 5.3.1.1). Catalysed by triosephosphate isomerase (TIM): tpiA (STHU_26430).
- D-Glyceraldehyde 3-phosphate <=> 3-Phospho-D-glyceroyl phosphate. D-Glyceraldehyde 3-phosphate + Orthophosphate + NAD+ <=> 3-Phospho-D-glyceroyl phosphate + NADH + H+ (R01061, EC 1.2.1.12). Catalysed by glyceraldehyde 3-phosphate dehydrogenase (phosphorylating): gapA (STHU_49910).
- D-Glyceraldehyde 3-phosphate + D-Fructose 6-phosphate <=> D-Erythrose 4-phosphate + D-Xylulose 5-phosphate. D-Fructose 6-phosphate + D-Glyceraldehyde 3-phosphate <=> D-Erythrose 4-phosphate + D-Xylulose 5-phosphate (R01067, EC 2.2.1.1). Catalysed by transketolase: STHU_49900.
- D-Glyceraldehyde 3-phosphate + Sedoheptulose 7-phosphate <=> D-Xylulose 5-phosphate + D-Ribose 5-phosphate. Sedoheptulose 7-phosphate + D-Glyceraldehyde 3-phosphate <=> D-Ribose 5-phosphate + D-Xylulose 5-phosphate (R01641, EC 2.2.1.1). Catalysed by transketolase: STHU_49900.
- D-Ribose 5-phosphate <=> 5-Phospho-alpha-D-ribose 1-diphosphate. ATP + D-Ribose 5-phosphate <=> AMP + 5-Phospho-alpha-D-ribose 1-diphosphate (R01049, EC 2.7.6.1). Catalysed by ribose-phosphate pyrophosphokinase: prs (STHU_47760).
- D-Ribose 5-phosphate <=> D-Ribulose 5-phosphate (R01056, EC 5.3.1.6). Catalysed by ribose 5-phosphate isomerase B: STHU_24450.
- D-Glyceraldehyde 3-phosphate + Sedoheptulose 7-phosphate <=> D-Erythrose 4-phosphate + D-Fructose 6-phosphate. Sedoheptulose 7-phosphate + D-Glyceraldehyde 3-phosphate <=> D-Erythrose 4-phosphate + D-Fructose 6-phosphate (R08575, EC 2.2.1.2). Catalysed by transaldolase: tal (STHU_47880).
- D-Fructose 6-phosphate <=> D-Fructose 1,6-bisphosphate. D-Fructose 1,6-bisphosphate + H2O <=> D-Fructose 6-phosphate + Orthophosphate (R00762, EC 3.1.3.11). Catalysed by fructose-1,6-bisphosphatase II / sedoheptulose-1,7-bisphosphatase: gplX (STHU_27590).
- D-Fructose 6-phosphate <=> D-Fructose 1,6-bisphosphate. Diphosphate + D-Fructose 6-phosphate <=> Orthophosphate + D-Fructose 1,6-bisphosphate (R00764, EC 2.7.1.90). Catalysed by ATP-dependent phosphofructokinase / diphosphate-dependent phosphofructokinase: pfkA.
- 2-Oxoadipate <=> Glutaryl-CoA. 2-Oxoadipate + CoA + NAD+ <=> Glutaryl-CoA + CO2 + NADH + H+ (R01933, EC 1.2.1.-). Catalysed by dihydrolipoyl dehydrogenase: STHU_18190, STHU_25780, STHU_47940; 2-oxoglutarate dehydrogenase E2 component (dihydrolipoamide succinyltransferase): sucB.
- Glutaryl-CoA <=> Crotonoyl-CoA. Glutaryl-CoA + Electron-transferring flavoprotein <=> Crotonoyl-CoA + Reduced electron-transferring flavoprotein + CO2 (R02488, EC 1.3.8.6). Catalysed by glutaryl-CoA dehydrogenase: STHU_24370.
- Indole <=> L-Tryptophan. L-Serine + Indole <=> L-Tryptophan + H2O (R00674, EC 4.2.1.20). Catalysed by tryptophan synthase alpha chain: trpA; tryptophan synthase beta chain: trpB_1; tryptophan synthase beta chain: trpB_2.
- Urea-1-carboxylate <=> CO2. Urea-1-carboxylate + H2O <=> 2 CO2 + 2 Ammonia (R00005, EC 3.5.1.54). Catalysed by allophanate hydrolase: STHU_04720.
- Propanoyl-CoA <=> (S)-Methylmalonyl-CoA. ATP + Propanoyl-CoA + HCO3- <=> ADP + Orthophosphate + (S)-Methylmalonyl-CoA (R01859, EC 6.4.1.3). Catalysed by propionyl-CoA carboxylase alpha subunit: pccA (STHU_08780); propionyl-CoA carboxylase beta subunit: STHU_08760.
- Prephenate <=> 3-(4-Hydroxyphenyl)pyruvate. Prephenate + NAD+ <=> 3-(4-Hydroxyphenyl)pyruvate + CO2 + NADH + H+ (R01728, EC 1.3.1.12). Catalysed by cyclohexadieny/prephenate dehydrogenase: tyrC_1, tyrC_2.
- Isocitrate <=> Oxalosuccinate. Isocitrate + NADP+ <=> Oxalosuccinate + NADPH + H+ (R01899, EC 1.1.1.42). Catalysed by isocitrate dehydrogenase: STHU_23780.
- Oxalosuccinate <=> 2-Oxoglutarate. Oxalosuccinate <=> 2-Oxoglutarate + CO2 (R00268, EC 1.1.1.42). Catalysed by isocitrate dehydrogenase: STHU_23780.
- (S)-Malate <=> Fumarate. (S)-Malate <=> Fumarate + H2O (R01082, EC 4.2.1.2). Catalysed by fumarate hydratase, class I: STHU_54760; fumarate hydratase, class II: fumC (STHU_36840).
- alpha-D-Glucose 6-phosphate <=> beta-D-Glucose 6-phosphate (R02739, EC 5.3.1.9). Catalysed by glucose-6-phosphate isomerase: pgi (STHU_52720).
- 6-Phospho-D-gluconate <=> D-Ribulose 5-phosphate. 6-Phospho-D-gluconate + NADP+ <=> D-Ribulose 5-phosphate + CO2 + NADPH + H+ (R01528, EC 1.1.1.44). Catalysed by 6-phosphogluconate dehydrogenase: gnd (STHU_19610).
- 6-Phospho-D-gluconate <=> D-Ribulose 5-phosphate. 6-Phospho-D-gluconate + NAD+ <=> D-Ribulose 5-phosphate + CO2 + NADH + H+ (R10221, EC 1.1.1.343). Catalysed by 6-phosphogluconate dehydrogenase: gnd.
- alpha-D-Glucose 6-phosphate <=> beta-D-Fructose 6-phosphate (R02740, EC 5.3.1.9). Catalysed by glucose-6-phosphate isomerase: pgi.
- alpha-D-Glucose 6-phosphate <=> D-Fructose 6-phosphate (R13199, EC 5.3.1.9). Catalysed by glucose-6-phosphate isomerase: pgi.
- D-Glucose 6-phosphate <=> D-Glucose. ATP + D-Glucose <=> ADP + D-Glucose 6-phosphate (R00299, EC 2.7.1.2). Catalysed by glucokinase: glk (STHU_27330); glucokinase: STHU_32360.
- D-Glucono-1,5-lactone <=> D-Gluconic acid. D-Glucono-1,5-lactone + H2O <=> D-Gluconic acid (R01519, EC 3.1.1.17). Catalysed by gluconolactonase: STHU_02430, STHU_22840, STHU_24060, STHU_30820, STHU_50300.
- D-Gluconic acid <=> 6-Phospho-D-gluconate. ATP + D-Gluconic acid <=> ADP + 6-Phospho-D-gluconate (R01737, EC 2.7.1.12). Catalysed by gluconokinase: STHU_19620.
- D-Glucose 6-phosphate <=> D-Fructose 6-phosphate (R00771, EC 5.3.1.9). Catalysed by glucose-6-phosphate isomerase: pgi.
- 1D-myo-Inositol 3-phosphate <=> myo-Inositol. 1D-myo-Inositol 3-phosphate + H2O <=> myo-Inositol + Orthophosphate (R01187, EC 3.1.3.25). Catalysed by myo-inositol-1(or 4)-monophosphatase: STHU_38220, STHU_49960.
- Starch <=> D-Glucose 1-phosphate. Starch + Orthophosphate <=> Amylose + D-Glucose 1-phosphate (R02111, EC 2.4.1.1). Catalysed by 4-alpha-glucanotransferase: malQ (STHU_20580).
- Starch <=> Maltose + Dextrin. Starch <=> Dextrin + Maltose (R02112, EC 3.2.1.1). Catalysed by maltose alpha-D-glucosyltransferase / alpha-amylase: STHU_20620.
- Maltodextrin <=> Maltose. Maltodextrin + H2O <=> Maltose (R11262, EC 3.2.1.1). Catalysed by maltose alpha-D-glucosyltransferase / alpha-amylase: STHU_20620.
- L-Homoserine <=> O-Succinyl-L-homoserine. Succinyl-CoA + L-Homoserine <=> CoA + O-Succinyl-L-homoserine (R01777, EC 2.3.1.46). Catalysed by homoserine O-acetyltransferase/O-succinyltransferase: STHU_23030, STHU_28310, STHU_29970, metX (STHU_55100); homoserine O-succinyltransferase/O-acetyltransferase: metA_1 (STHU_20000), metA_2 (STHU_29980).
- O-Succinyl-L-homoserine <=> Succinate + L-Cystathionine. O-Succinyl-L-homoserine + L-Cysteine <=> L-Cystathionine + Succinate (R03260, EC 2.5.1.48). Catalysed by cystathionine gamma-synthase: metB (STHU_49610).
- Succinate <=> Succinyl-CoA. ATP + Succinate + CoA <=> ADP + Orthophosphate + Succinyl-CoA (R00405, EC 6.2.1.5). Catalysed by succinyl-CoA synthetase alpha subunit: STHU_47970; succinyl-CoA synthetase beta subunit: sucC (STHU_47980).
- Succinate <=> Fumarate. Quinone + Succinate <=> Hydroquinone + Fumarate (R02164, EC 1.3.5.1). Catalysed by succinate dehydrogenase flavoprotein subunit: STHU_50240; succinate dehydrogenase iron-sulfur subunit: STHU_50250; succinate dehydrogenase cytochrome b subunit: STHU_50220; succinate dehydrogenase membrane anchor subunit: STHU_50230.
- L-Threonine <=> Glycine. L-Threonine <=> Glycine + Acetaldehyde (R00751, EC 4.1.2.48). Catalysed by threonine aldolase: STHU_01040, STHU_16410, STHU_35500, STHU_45060.
- L-Threonine <=> 2-Oxobutanoate. L-Threonine <=> 2-Oxobutanoate + Ammonia (R00996, EC 4.3.1.19). Catalysed by threonine dehydratase: STHU_08990, STHU_11740, STHU_19710, STHU_24180, STHU_38060.
- beta-Citronellol <=> (R)-(+)-Citronellal. beta-Citronellol + NAD+ <=> (R)-(+)-Citronellal + NADH + H+ (R10125, EC 1.1.1.-). Catalysed by citronellol/citronellal dehydrogenase: STHU_19550.
- Penicillin <=> 6-Aminopenicillanate. Penicillin + H2O <=> Carboxylate + 6-Aminopenicillanate (R02170, EC 3.5.1.11). Catalysed by penicillin G amidase: STHU_22270, STHU_24190, STHU_31500, STHU_39090.
- Penicillin <=> Penicilloic acid. Penicillin + H2O <=> Penicilloic acid (R06363, EC 3.5.2.6). Catalysed by beta-lactamase class A: STHU_17820, STHU_46290.
- Fe-coproporphyrin III <=> Coproporphyrin III. Fe-coproporphyrin III + 2 H+ <=> Coproporphyrin III + Fe2+ (R11329, EC 4.99.1.9). Catalysed by protoporphyrin/coproporphyrin ferrochelatase: hemH.
- Aminofructose 6-phosphate <=> Iminoerythrose 4-phosphate. Aminofructose 6-phosphate + D-Ribose 5-phosphate <=> Iminoerythrose 4-phosphate + Sedoheptulose 7-phosphate (R06590, EC 2.2.1.1). Catalysed by transketolase: STHU_49900.
- Cadaverine <=> 5-Aminopentanal. Cadaverine + H2O + Oxygen <=> 5-Aminopentanal + Ammonia + Hydrogen peroxide (R06740, EC 1.4.3.21). Catalysed by primary-amine oxidase: STHU_23440.
- AMP <=> ADP. ATP + AMP <=> 2 ADP (R00127, EC 2.7.4.3). Catalysed by adenylate kinase: adk (STHU_08640).
- IMP <=> 1-(5'-Phosphoribosyl)-5-formamido-4-imidazolecarboxamide. IMP + H2O <=> 1-(5'-Phosphoribosyl)-5-formamido-4-imidazolecarboxamide (R01127, EC 3.5.4.10). Catalysed by phosphoribosylaminoimidazolecarboxamide formyltransferase / IMP cyclohydrolase: purH (STHU_39720).
- IMP <=> Xanthosine 5'-phosphate. IMP + NAD+ + H2O <=> Xanthosine 5'-phosphate + NADH + H+ (R01130, EC 1.1.1.205). Catalysed by IMP dehydrogenase: guaB (STHU_18600).
- Xanthosine 5'-phosphate <=> Xanthine. Xanthosine 5'-phosphate + Diphosphate <=> Xanthine + 5-Phospho-alpha-D-ribose 1-diphosphate (R02142, EC 2.4.2.22). Catalysed by xanthine phosphoribosyltransferase: gpt (STHU_48680).
- Xanthosine 5'-phosphate <=> Xanthosine. Xanthosine 5'-phosphate + H2O <=> Xanthosine + Orthophosphate (R02719, EC 3.1.3.5). Catalysed by 5'/3'-nucleotidase: surE (STHU_15270).
- L-Asparagine <=> L-Aspartate. L-Asparagine + H2O <=> L-Aspartate + Ammonia (R00485, EC 3.5.1.1). Catalysed by L-asparaginase: STHU_14870.
- Sulfate <=> Adenylyl sulfate. ATP + Sulfate <=> Diphosphate + Adenylyl sulfate (R00529, EC 2.7.7.4). Catalysed by bifunctional enzyme CysN/CysC: STHU_30310; sulfate adenylyltransferase subunit 2: cysD_1 (STHU_30300).
- L-Asparagine <=> L-Aspartate. ATP + L-Aspartate + L-Glutamine + H2O <=> AMP + Diphosphate + L-Asparagine + L-Glutamate (R00578, EC 6.3.5.4). Catalysed by asparagine synthase (glutamine-hydrolysing): STHU_16950.
- N-Acetylornithine <=> L-Ornithine. N-Acetylornithine + H2O <=> Acetate + L-Ornithine (R00669, EC 3.5.1.16). Catalysed by acetylornithine deacetylase: STHU_25340, STHU_25350, STHU_29120, STHU_33600, STHU_45220.
- Ethanol <=> Acetaldehyde. Ethanol + NAD+ <=> Acetaldehyde + NADH + H+ (R00754, EC 1.1.1.1). Catalysed by S-(hydroxymethyl)glutathione dehydrogenase / alcohol dehydrogenase: STHU_22450, STHU_29960, adhC3 (STHU_47120); alcohol dehydrogenase, propanol-preferring: STHU_33500.
- 5-Phosphoribosylamine <=> 5-Phospho-alpha-D-ribose 1-diphosphate. 5-Phosphoribosylamine + Diphosphate + L-Glutamate <=> L-Glutamine + 5-Phospho-alpha-D-ribose 1-diphosphate + H2O (R01072, EC 2.4.2.14). Catalysed by amidophosphoribosyltransferase: purF (STHU_23180).
- L-Leucine <=> 4-Methyl-2-oxopentanoate. L-Leucine + 2-Oxoglutarate <=> 4-Methyl-2-oxopentanoate + L-Glutamate (R01090, EC 2.6.1.42). Catalysed by branched-chain amino acid aminotransferase: ilvE, STHU_15600, STHU_28300, STHU_32610, STHU_34290, ilvE2, STHU_40170, STHU_42280, STHU_47240, ilvE1.
- Butanoyl-CoA <=> Crotonoyl-CoA. Butanoyl-CoA + FAD <=> FADH2 + Crotonoyl-CoA (R01175, EC 1.3.8.1, 1.3.8.7). Catalysed by butyryl-CoA dehydrogenase: mmgC (STHU_08880); acyl-CoA dehydrogenase: fadE2 (STHU_19540), STHU_28880, STHU_30780, STHU_36240, STHU_44350.
- Phenyllactate <=> Phenylpyruvate. Phenyllactate + NAD+ <=> Phenylpyruvate + NADH + H+ (R01370, EC 1.1.1.237). Catalysed by hydroxycarboxylate dehydrogenase B: STHU_18420, STHU_40300, STHU_51190.
- Phenyllactate <=> Phenylpyruvate. Phenyllactate + NADP+ <=> Phenylpyruvate + NADPH + H+ (R01371, EC 1.1.1.237). Catalysed by hydroxycarboxylate dehydrogenase B: STHU_18420, STHU_40300, STHU_51190.
- beta-D-Glucose <=> beta-D-Glucose 6-phosphate. ATP + beta-D-Glucose <=> ADP + beta-D-Glucose 6-phosphate (R01600, EC 2.7.1.2). Catalysed by glucokinase: glk; glucokinase: STHU_32360.
- Apo-[acyl-carrier protein] <=> Acyl-carrier protein. CoA + Apo-[acyl-carrier protein] <=> Adenosine 3',5'-bisphosphate + Acyl-carrier protein (R01625, EC 2.7.8.7). Catalysed by holo-[acyl-carrier protein] synthase: acpS (STHU_32210).
- alpha-D-Glucose <=> alpha-D-Glucose 6-phosphate. ATP + alpha-D-Glucose <=> ADP + alpha-D-Glucose 6-phosphate (R01786, EC 2.7.1.2). Catalysed by glucokinase: glk; glucokinase: STHU_32360.
- N-Acetylornithine <=> N-Acetyl-L-glutamate 5-semialdehyde. N-Acetylornithine + 2-Oxoglutarate <=> N-Acetyl-L-glutamate 5-semialdehyde + L-Glutamate (R02283, EC 2.6.1.11). Catalysed by acetylornithine/N-succinyldiaminopimelate aminotransferase: argD (STHU_45260).
- Prunasin <=> Mandelonitrile. Prunasin + H2O <=> Mandelonitrile + D-Glucose (R02558, EC 3.2.1.21). Catalysed by beta-glucosidase: bglX; beta-glucosidase: STHU_11320.
- (R,R)-Butane-2,3-diol <=> (R)-Acetoin. (R,R)-Butane-2,3-diol + NAD+ <=> (R)-Acetoin + NADH + H+ (R02946, EC 1.1.1.4). Catalysed by meso-butanediol dehydrogenase / (S,S)-butanediol dehydrogenase / diacetyl reductase: STHU_25020, STHU_41220.
- Prunasin <=> Amygdalin. Prunasin + D-Glucose <=> Amygdalin + H2O (R02985, EC 3.2.1.21). Catalysed by beta-glucosidase: bglX; beta-glucosidase: STHU_11320.
- (S)-3-Hydroxybutanoyl-CoA <=> Crotonoyl-CoA. (S)-3-Hydroxybutanoyl-CoA <=> Crotonoyl-CoA + H2O (R03026, EC 4.2.1.150, 4.2.1.17). Catalysed by enoyl-CoA hydratase: STHU_55550; short-chain-enoyl-CoA hydratase: STHU_04020, STHU_36280, fadB (STHU_44430).
- (S)-2-Methylbutanoyl-CoA <=> 2-Methylbut-2-enoyl-CoA. (S)-2-Methylbutanoyl-CoA + Acceptor <=> 2-Methylbut-2-enoyl-CoA + Reduced acceptor (R03172, EC 1.3.8.1, 1.3.8.7). Catalysed by butyryl-CoA dehydrogenase: mmgC; acyl-CoA dehydrogenase: fadE2, STHU_28880, STHU_30780, STHU_36240, STHU_44350.
- Links (S)-2-Methylbutanoyl-CoA and CoA. (S)-2-Methylbutanoyl-CoA + Enzyme N6-(dihydrolipoyl)lysine <=> CoA + [Dihydrolipoyllysine-residue (2-methylpropanoyl)transferase] S-(2-methylbutanoyl)dihydrolipoyllysine (R03174, EC 2.3.1.168). Catalysed by 2-oxoisovalerate dehydrogenase E2 component (dihydrolipoyl transacylase): STHU_18070.
- (R)-3-(4-Hydroxyphenyl)lactate <=> 3-(4-Hydroxyphenyl)pyruvate. (R)-3-(4-Hydroxyphenyl)lactate + NAD+ <=> 3-(4-Hydroxyphenyl)pyruvate + NADH + H+ (R03337, EC 1.1.1.237). Catalysed by hydroxycarboxylate dehydrogenase B: STHU_18420, STHU_40300, STHU_51190.
- (R)-3-(4-Hydroxyphenyl)lactate <=> 3-(4-Hydroxyphenyl)pyruvate. (R)-3-(4-Hydroxyphenyl)lactate + NADP+ <=> 3-(4-Hydroxyphenyl)pyruvate + NADPH + H+ (R03339, EC 1.1.1.237). Catalysed by hydroxycarboxylate dehydrogenase B: STHU_18420, STHU_40300, STHU_51190.
- (S,S)-Butane-2,3-diol <=> (S)-Acetoin. (S,S)-Butane-2,3-diol + NAD+ <=> (S)-Acetoin + NADH + H+ (R03707, EC 1.1.1.76). Catalysed by meso-butanediol dehydrogenase / (S,S)-butanediol dehydrogenase / diacetyl reductase: STHU_25020, STHU_41220.
- 5-Phosphoribosylamine <=> 5'-Phosphoribosylglycinamide. ATP + 5-Phosphoribosylamine + Glycine <=> ADP + Orthophosphate + 5'-Phosphoribosylglycinamide (R04144, EC 6.3.4.13). Catalysed by phosphoribosylamine---glycine ligase: purD (STHU_44710).
- 5'-Phosphoribosylglycinamide <=> 5'-Phosphoribosyl-N-formylglycinamide. 10-Formyltetrahydrofolate + 5'-Phosphoribosylglycinamide <=> Tetrahydrofolate + 5'-Phosphoribosyl-N-formylglycinamide (R04325, EC 2.1.2.2). Catalysed by phosphoribosylglycinamide formyltransferase 1: purN (STHU_19140).
- 5'-Phosphoribosyl-N-formylglycinamide <=> 2-(Formamido)-N1-(5'-phosphoribosyl)acetamidine. ATP + 5'-Phosphoribosyl-N-formylglycinamide + L-Glutamine + H2O <=> ADP + Orthophosphate + 2-(Formamido)-N1-(5'-phosphoribosyl)acetamidine + L-Glutamate (R04463, EC 6.3.5.3). Catalysed by phosphoribosylformylglycinamidine synthase subunit PurS: purS (STHU_17700); phosphoribosylformylglycinamidine synthase subunit PurQ / glutaminase: purQ; phosphoribosylformylglycinamidine synthase subunit PurL: purL (STHU_17680).
- 2-(Formamido)-N1-(5'-phosphoribosyl)acetamidine <=> Aminoimidazole ribotide. ATP + 2-(Formamido)-N1-(5'-phosphoribosyl)acetamidine <=> ADP + Orthophosphate + Aminoimidazole ribotide (R04208, EC 6.3.3.1). Catalysed by phosphoribosylformylglycinamidine cyclo-ligase: purM (STHU_19150).
- Aminoimidazole ribotide <=> 5-Carboxyamino-1-(5-phospho-D-ribosyl)imidazole. ATP + Aminoimidazole ribotide + HCO3- <=> ADP + Orthophosphate + 5-Carboxyamino-1-(5-phospho-D-ribosyl)imidazole (R07404, EC 6.3.4.18). Catalysed by 5-(carboxyamino)imidazole ribonucleotide synthase: purK (STHU_39630).
- 5-Carboxyamino-1-(5-phospho-D-ribosyl)imidazole <=> 1-(5-Phospho-D-ribosyl)-5-amino-4-imidazolecarboxylate (R07405, EC 5.4.99.18). Catalysed by 5-(carboxyamino)imidazole ribonucleotide mutase: purE (STHU_39620).
- 1-(5-Phospho-D-ribosyl)-5-amino-4-imidazolecarboxylate <=> 1-(5'-Phosphoribosyl)-5-amino-4-(N-succinocarboxamide)-imidazole. ATP + 1-(5-Phospho-D-ribosyl)-5-amino-4-imidazolecarboxylate + L-Aspartate <=> ADP + Orthophosphate + 1-(5'-Phosphoribosyl)-5-amino-4-(N-succinocarboxamide)-imidazole (R04591, EC 6.3.2.6). Catalysed by phosphoribosylaminoimidazole-succinocarboxamide synthase: purC (STHU_17710), purC2 (STHU_38590).
- 1-(5'-Phosphoribosyl)-5-amino-4-(N-succinocarboxamide)-imidazole <=> 1-(5'-Phosphoribosyl)-5-amino-4-imidazolecarboxamide. 1-(5'-Phosphoribosyl)-5-amino-4-(N-succinocarboxamide)-imidazole <=> Fumarate + 1-(5'-Phosphoribosyl)-5-amino-4-imidazolecarboxamide (R04559, EC 4.3.2.2). Catalysed by adenylosuccinate lyase: STHU_13240.
- 1-(5'-Phosphoribosyl)-5-amino-4-imidazolecarboxamide <=> 1-(5'-Phosphoribosyl)-5-formamido-4-imidazolecarboxamide. 10-Formyltetrahydrofolate + 1-(5'-Phosphoribosyl)-5-amino-4-imidazolecarboxamide <=> Tetrahydrofolate + 1-(5'-Phosphoribosyl)-5-formamido-4-imidazolecarboxamide (R04560, EC 2.1.2.3). Catalysed by phosphoribosylaminoimidazolecarboxamide formyltransferase / IMP cyclohydrolase: purH.
- (2S,3S)-3-Hydroxy-2-methylbutanoyl-CoA <=> 2-Methylbut-2-enoyl-CoA. (2S,3S)-3-Hydroxy-2-methylbutanoyl-CoA <=> 2-Methylbut-2-enoyl-CoA + H2O (R04204, EC 4.2.1.17). Catalysed by enoyl-CoA hydratase: STHU_55550.
- 2-Octaprenyl-6-methoxy-1,4-benzoquinone <=> 2-Octaprenyl-3-methyl-6-methoxy-1,4-benzoquinone. 2-Octaprenyl-6-methoxy-1,4-benzoquinone + S-Adenosyl-L-methionine <=> 2-Octaprenyl-3-methyl-6-methoxy-1,4-benzoquinone + S-Adenosyl-L-homocysteine (R04990). Catalysed by demethylmenaquinone methyltransferase / 2-methoxy-6-polyprenyl-1,4-benzoquinol methylase: ubiE.
- 2-Octaprenyl-3-methyl-5-hydroxy-6-methoxy-1,4-benzoquinone <=> Ubiquinone-8. 2-Octaprenyl-3-methyl-5-hydroxy-6-methoxy-1,4-benzoquinone + S-Adenosyl-L-methionine <=> Ubiquinone-8 + S-Adenosyl-L-homocysteine (R05614, EC 2.1.1.64). Catalysed by 2-polyprenyl-6-hydroxyphenyl methylase / 3-demethylubiquinone-9 3-methyltransferase: ubiG.
- Diplopterol <=> Squalene. Squalene + H2O <=> Diplopterol (R07323, EC 4.2.1.129). Catalysed by squalene-hopene/tetraprenyl-beta-curcumene cyclase: shc (STHU_32380).
- meso-2,3-Butanediol <=> (R)-Acetoin. meso-2,3-Butanediol + NAD+ <=> (R)-Acetoin + NADH + H+ (R10505, EC 1.1.1.-). Catalysed by meso-butanediol dehydrogenase / (S,S)-butanediol dehydrogenase / diacetyl reductase: STHU_25020, STHU_41220.
- UDP-glucose <=> D-Glucose 1-phosphate. UTP + D-Glucose 1-phosphate <=> Diphosphate + UDP-glucose (R00289, EC 2.7.7.9). Catalysed by UTP--glucose-1-phosphate uridylyltransferase: STHU_36680.
- D-Fructose <=> D-Fructose 6-phosphate. ATP + D-Fructose <=> ADP + D-Fructose 6-phosphate (R00760, EC 2.7.1.4). Catalysed by fructokinase: STHU_31700.
- UDP-glucose <=> alpha,alpha'-Trehalose 6-phosphate. UDP-glucose + alpha-D-Glucose 6-phosphate <=> UDP + alpha,alpha'-Trehalose 6-phosphate (R02737, EC 2.4.1.15). Catalysed by trehalose 6-phosphate synthase: STHU_29230.
- alpha,alpha'-Trehalose 6-phosphate <=> alpha,alpha-Trehalose. alpha,alpha'-Trehalose 6-phosphate + H2O <=> alpha,alpha-Trehalose + Orthophosphate (R02778, EC 3.1.3.12). Catalysed by trehalose 6-phosphate phosphatase: otsB (STHU_29250).
- (S)-3-Methyl-2-oxopentanoic acid + Enzyme N6-(lipoyl)lysine <=> [Dihydrolipoyllysine-residue (2-methylpropanoyl)transferase] S-(2-methylbutanoyl)dihydrolipoyllysine + CO2 (R04225, EC 1.2.4.4). Catalysed by 2-oxoisovalerate dehydrogenase E1 component subunit alpha: STHU_18050; 2-oxoisovalerate dehydrogenase E1 component subunit beta: STHU_18060.
- Prephytoene diphosphate <=> all-trans-Phytoene + Diphosphate (R07270, EC 2.5.1.32). Catalysed by 15-cis-phytoene synthase: STHU_15380.
- Enzyme N6-(dihydrolipoyl)lysine + NAD+ <=> Enzyme N6-(lipoyl)lysine + NADH + H+ (R07618, EC 1.8.1.4). Catalysed by dihydrolipoyl dehydrogenase: STHU_18190, STHU_25780, STHU_47940.

[Other genes on the map]
- STHU_29010: homospermidine synthase [K00808; EC 2.5.1.44]
- STHU_17020: pyruvate, phosphate dikinase [K01006; EC 2.7.9.1]
- plsX (STHU_20910): phosphate acyltransferase [K03621; EC 2.3.1.274]
- STHU_05230: peptidase C45 [K19200]

[Modules complete in this genome]
- Valine/isoleucine biosynthesis, pyruvate => valine / 2-oxobutanoate => isoleucine (M00019)
- Cysteine biosynthesis, serine => cysteine (M00021)
- Shikimate pathway, phosphoenolpyruvate + erythrose-4P => chorismate (M00022)
- Tryptophan biosynthesis, chorismate => tryptophan (M00023)
- Histidine biosynthesis, PRPP => histidine (M00026)
- Threonine biosynthesis, aspartate => homoserine => threonine (M00018)
- Leucine biosynthesis, 2-oxoisovalerate => 2-oxoisocaproate (M00432)
- dTDP-L-Rha biosynthesis, Glc-1P => dTDP-L-Rha (M00793)
